One subsystem of EMBL GEMs Staphylococcus pettenkoferi FDAARGOS 288, a genome-scale metabolic model of Staphylococcus pettenkoferi FDAARGOS 288: 5 reactions and 3 genes.
The model file names no subsystems; reactions are grouped by the subsystem or pathway that their identifiers have in BiGG, VMH, KEGG or MetaCyc, so a group may be only a fragment of its pathway.

- Reduced glutathione + H2O <=> Cys-Gly + L-Glutamate in the extracellular space. Gamma glutamyltransferase (EC 3.4.19, 3.4.19.13), encoded by WP_002473106.1.
- Reduced thioredoxin + L methionine R oxide => H2O + L-Methionine + Oxidized thioredoxin in the cytosol. L methionine R oxide reductase  trdrd, encoded by WP_002470996.1.
- Hydrogen peroxide + L-Methionine => H2O + L methionine R oxide in the cytosol. L methionine R oxide  H2O2, encoded by WP_002470996.1.
- Hydrogen peroxide + L-Methionine => H2O + L Methionine S oxide in the cytosol. L methionine S oxide reductase  H2O2, encoded by WP_002470992.1.
- Reduced thioredoxin + L Methionine S oxide => H2O + L-Methionine + Oxidized thioredoxin in the cytosol. L methionine S oxide reductase  trdrd (EC 1.8.4.13, 1.8.4.14), encoded by WP_002470992.1.

Genes: WP_002473106.1, WP_002470996.1, WP_002470992.1

Subsystem: Amino acids and related molecules